1496.897 (emmamglass/PATHGENN): Biotin metabolism
Organism: Clostridioides difficile
3 reactions and 4 genes.
The model file names no subsystems; reactions are grouped by the subsystem or pathway that their identifiers have in BiGG, VMH, KEGG or MetaCyc, so a group may be only a fragment of its pathway.
The model names genes by KEGG entries, such as sgl:SG1466. These are probably homologs, not this organism's own genes.

reaction | equation | compartment | EC | gene rule | PMID
7,8-Diaminononanoate:carbon-dioxide cyclo-ligase | 7-8-Diaminononanoate + ATP + CO2 => Dethiobiotin + ADP + Phosphate + 3 H+ | cytosol | 6.3.3.3 | sgl:SG1466 | -
Biotin:CoA ligase (AMP-forming) | BIOT + ATP => Biotinyl-5-AMP + PPi | cytosol | 6.2.1.11, 6.3.4.10, 6.3.4.11 | hwc:Hqrw_3305 or wci:WS105_0555 or cdf:CD630_35580 | -
Biotinyl-5'-AMP:apo-[carboxylase] ligase (AMP-forming) | Apo-[carboxylase] + Biotinyl-5-AMP <=> AMP + 2 H+ + Holo-[carboxylase] | cytosol | 6.3.4.10, 6.3.4.11, 6.3.4.15 | hwc:Hqrw_3305 or wci:WS105_0555 or cdf:CD630_35580 | -